syneco_glucose_bofdat (SBGlab/GEM-Synechococcus-elongatus-PCC-7942-iMS837): genome-scale metabolic model of Synechococcus elongatus PCC 7942 = FACHB-805
File syneco_glucose_bofdat.xml in the GitHub repository SBGlab/GEM-Synechococcus-elongatus-PCC-7942-iMS837.

The model has 753 reactions, 835 metabolites and 723 genes. Metabolites by compartment: cytosol 699, periplasm 61, extracellular space 51, carboxysome 8, thylakoid membrane 8, thylakoid lumen 6, cytosolic membrane 2.
The model file names no subsystems; reactions are grouped by the subsystem or pathway that their identifiers have in BiGG, VMH, KEGG or MetaCyc, so a group may be only a fragment of its pathway.

Subsystems (reactions, genes):
- Cofactor and Prosthetic Group Biosynthesis: 89, 83
- Cell Envelope Biosynthesis: 56, 22
- Photosynthesis/respiration: 39, 103
- Exchange and demand reactions: 39, 0
- Reactions with no subsystem: 33, 43
- Murein Recycling: 27, 21
- Nucleotide Salvage Pathway: 25, 14
- Purine and Pyrimidine Biosynthesis: 22, 23
- Porphyrin and chlorophyll metabolism: 19, 19
- Tyrosine, Tryptophan, and Phenylalanine Metabolism: 19, 19
- tRNA charging: 19, 24
- Transport, Outer Membrane Porin: 16, 1
- Arginine and proline metabolism: 15, 17
- Alternate Carbon Metabolism: 15, 16
- Glycolysis / Gluconeogenesis: 15, 23
- Galactoglycerolipid metabolism: 14, 4
- Lipopolysaccharide/O-antigen Biosynthesis: 12, 21
- Pentose phosphate pathway: 12, 11
- Transport, Inner Membrane: 12, 28
- Phosphoglycerolipid metabolism: 12, 5
- Carotenoid biosynthesis: 11, 8
- Transport: 11, 33
- Histidine metabolism: 10, 9
- Valine, leucine, and isoleucine metabolism: 9, 5
- Intracellular demand: 9, 0
- Inorganic Ion Transport and Metabolism: 8, 29
- Cofactor biosynthesis: Thiamine (B1): 8, 8
- Murein Biosynthesis: 8, 6
- Cysteine Metabolism: 7, 13
- Fatty acid biosynthesis: 7, 4
- Folate Metabolism: 6, 7
- Transport: carboxyzome: 6, 0
- Glycerophospholipid metabolism: 6, 5
- Citric Acid Cycle: 5, 4
- Alanine and Aspartate Metabolism: 5, 8
- Threonine and Lysine Metabolism: 5, 6
- Glycine and Serine Metabolism: 5, 5
- Amino Acid Metabolism: 5, 6
- Methionine Metabolism: 5, 6
- Pyruvate metabolism: 4, 3
- Cofactor biosynthesis: Vitamin B12: 4, 5
- Lipopolysaccharide Biosynthesis / Recycling: 4, 5
- Fatty acid synthesis: 4, 1
- Starch and sucrose metabolism: 4, 5
- Plastoquinol biosynthesis: 3, 6
- Glycogen and sucrose metabolism: 3, 2
- Photorespiration/Glyoxylate Degredation: 3, 3
- Transport: Thylakoid Membrane: 3, 0
- Vitamins and Cofactor Biosynthesis: 3, 2
- Terpenoid Biosynthesis: 3, 4
- Membrane Lipid Metabolism: 3, 6
- Amino acid metabolism: Valine, Leucine and Isoleucine biosynthesis: 3, 3
- Calvin cycle/Pentose phosphate pathway: 3, 11
- Glutathione metabolism: 3, 4
- Amino acid metabolism: Lysine biosynthesis: 2, 2
- Polyamine metabolism: 2, 2
- Cofactor biosynthesis: Folate biosynthesis: 2, 2
- Respiration: 2, 1
- Glyoxylate Metabolism: 2, 5
- Fructose and mannose metabolism: 2, 5
- Cofactor biosynthesis: Riboflavin biosynthesis: 2, 3
- Biomass and maintenance functions: 2, 0
- Amino acid metabolism: Alanine, Aspartate and Glutamate metabolism: 2, 2
- Photosynthesis: 2, 11
- Anaplerotic Reactions: 2, 2
- Nucleotides: 2, 3
- Riboflavin metabolism: 2, 2
- Valine, leucine and isoleucine biosynthesis: 2, 1
- Pyrimidine metabolism: 2, 2
- Oxidative Phosphorylation: 2, 4
- ROS Detoxification: 2, 3
- Nitrogen metabolism: 2, 2
- Glutamate metabolism: 1, 3
- Cofactor and Prosthetic Group Biosynthesis, Porphyrin and Chlorophyll Metabolism: 1, 2
- Phylloquinone biosynthesis: 1, 2
- Glycolysis/Gluconeogensis/Butanoate metabolism: 1, 2
- NAD Metabolism: 1, 1
- CoA Biosynthesis: 1, 1
- Energy Metabolism: 1, 9
- Glyoxylate and dicarboxylate metabolism: 1, 0
- Folate biosynthesis: 1, 1
- Vitamin B12 metabolism: 1, 1
- Cholesterol metabolism: 1, 1
- Pyruvate metabolism/TCA Reactions: 1, 1
- Terpenoid backbone biosynthesis: 1, 1
- Membrane bioenergetics: 1, 1
- Phenylalanine, tyrosine and tryptophan biosynthesis: 1, 2
- Transport, Outer Membrane: 1, 0
- Cofactor biosynthesis: Biotin biosynthesis: 1, 7
- Biotin metabolism: 1, 1
- Cofactor biosynthesis: Lipoate biosynthesis: 1, 3
- Glycerolipid metabolism: 1, 2
- Metabolism of other amino acids: Glutathione metabolism: 1, 1

Biomass reaction Biomass: protein: 0.7662 L-Alanyl-tRNA(Ala) + 0.4548 L-Arginyl-tRNA(Arg) + 0.3658 L-Asparaginyl-tRNA(Asn) + 0.4539 L-Aspartyl-tRNA(Asp) + 9.0199 ATP + 0.0899 L-Cysteinyl-tRNA(Cys) + 0.502 L-Glutaminyl-tRNA(Gln) + 0.5465 L-Glutamyl-tRNA(Glu) + 0.6663 Glycyl-tRNA(Gly) + 18.0398 GTP + 27.0597 H2O + 0.1679 L-Histidyl-tRNA(His) + 0.5665 L-Isoleucyl-tRNA(Ile) + 1.0294 L-Leucyl-tRNA + 0.3777 L-Lysyl-tRNA + 0.177 L-Methionyl-tRNA + 0.3622 L-Phenylalanyl-tRNA(Phe) + 0.463 L-Prolyl-tRNA(Pro) + 0.5238 L-Seryl-tRNA(Ser) + 0.4957 L-Threonyl-tRNA(Thr) + 0.1398 L-Tryptophanyl-tRNA(Trp) + 0.2633 L-Tyrosyl-tRNA(Tyr) + 0.6082 L-Valyl-tRNA(Val) => 9.0199 ADP + Protein component of biomass + 18.0398 GDP + 36.0797 H+ + 27.0597 Orthophosphate + 0.7662 tRNA(Ala) + 0.4548 tRNA(Arg) + 0.3658 tRNA(Asn) + 0.4539 tRNA(Asp) + 0.0899 tRNA(Cys) + 0.502 tRNA(Gln) + 0.5465 tRNA(Glu) + 0.6663 tRNA(Gly) + 0.1679 tRNA(His) + 0.5665 tRNA(Ile) + 1.0294 tRNA(Leu) + 0.3777 tRNA(Lys) + 0.177 tRNA(Met) + 0.3622 tRNA(Phe) + 0.463 tRNA(Pro) + 0.5238 tRNA(Ser) + 0.4957 tRNA(Thr) + 0.1398 tRNA(Trp) + 0.2633 tRNA(Tyr) + 0.6082 tRNA(Val)

Biomass reaction Non-growth associated maintenance: PSII D1 protein repair: 360 ATP [cytosol] + 720 GTP [cytosol] + 1080 H2O [cytosol] + Damaged PSII D1 protein [thylakoid membrane] => 360 ADP [cytosol] + 720 GDP [cytosol] + 1080 H+ [cytosol] + 1080 Orthophosphate [cytosol] + PSII D1 protein [thylakoid membrane]